Teichoic acid biosynthesis - Bacillus sp. 1s-1
KEGG pathway bacj00552
Organism: Bacillus sp. 1s-1 (Prokaryotes > Bacteria > Bacilli > Bacillus)
The steps and any description are KEGG's general ones. This genome's genes are matched to them by orthology.
Only part of this genome's gene assignments is listed here.
Class: Metabolism > Glycan biosynthesis and metabolism

Teichoic acids (TAs) are a class of cell surface glycopolymers found in the cell wall of Gram-positive bacteria. They are anionic polymers consisting of glycerol phosphate (GroP) or ribitol phosphate (RboP) repeat units linked by phosphodiester bonds. There are two types of teichoic acids: wall teichoic acid (WTA), which is attached to peptidoglycan by a disaccharide linkage unit, and lipoteichoic acid (LTA), which is attached to the plasma membrane by the Glc-DAG anchor. The repat units of both WTA and LTA may further be modified by glycosyl residues and/or D-alanine esters, generating structural variations.

## Reactions
* D-Alanine + (DAG)1 (Glc)2 (GlcNAc)1 (Gro)2 (*)1 (P)2 => (Ala)1 (DAG)1 (Glc)2 (GlcNAc)1 (Gro)2 (*)1 (P)2. ATP + D-Alanine + G13185 <=> AMP + Diphosphate + G13186 (R12812, EC 6.1.1.13). Catalysed by D-alanine--poly(phosphoribitol) ligase subunit 1: dltA (CJO35_20280); membrane protein involved in D-alanine export: dltB (CJO35_20285); D-alanine transfer protein: dltD (CJO35_20295); D-alanine--poly(phosphoribitol) ligase subunit 2: dltC (CJO35_20290).
* D-Alanine + (DAG)1 (Gal)2 (Glc)1 (Gro)2 (*)1 (P)2 => (Ala)1 (DAG)1 (Gal)2 (Glc)1 (Gro)2 (*)1 (P)2. ATP + D-Alanine + G13192 <=> AMP + Diphosphate + G13193 (R12904, EC 6.1.1.13). Catalysed by D-alanine--poly(phosphoribitol) ligase subunit 1: dltA; membrane protein involved in D-alanine export: dltB; D-alanine transfer protein: dltD; D-alanine--poly(phosphoribitol) ligase subunit 2: dltC.
* N-Acetyl-beta-D-mannosaminyl-(1->4)-N-acetyl-alpha-D-glucosaminyl-diphospho-ditrans,octacis-undecaprenol + CDP-glycerol => 4-O-[(2R)-1-Glycerophospho]-N-acetyl-beta-D-mannosaminyl-(1->4)-N-acetyl-alpha-D-glucosaminyl-diphospho-ditrans,octacis-undecaprenol. CDP-glycerol + N-Acetyl-beta-D-mannosaminyl-(1->4)-N-acetyl-alpha-D-glucosaminyl-diphospho-ditrans,octacis-undecaprenol <=> CMP + 4-O-[(2R)-1-Glycerophospho]-N-acetyl-beta-D-mannosaminyl-(1->4)-N-acetyl-alpha-D-glucosaminyl-diphospho-ditrans,octacis-undecaprenol (R12860, EC 2.7.8.44). Catalysed by teichoic acid glycerol-phosphate primase: CJO35_18985.
* D-Alanine + alpha-Glycosylated WTA => (Ala)1 (Glc)1 (GlcNAc)1 (Gro)2 (ManNAc)1 (*)1 (P)2 (PP-Und)1. ATP + D-Alanine + alpha-Glycosylated WTA <=> AMP + Diphosphate + G13180 (R12863, EC 6.1.1.13). Catalysed by D-alanine--poly(phosphoribitol) ligase subunit 1: dltA; membrane protein involved in D-alanine export: dltB; D-alanine transfer protein: dltD; D-alanine--poly(phosphoribitol) ligase subunit 2: dltC.
* D-Alanine + beta-Glycosylated WTA => (Ala)1 (Glc)1 (GlcNAc)1 (Gro)1 (ManNAc)1 (Rib-ol)2 (*)1 (P)3 (PP-Und)1. ATP + D-Alanine + beta-Glycosylated WTA <=> AMP + Diphosphate + G13171 (R12867, EC 6.1.1.13). Catalysed by D-alanine--poly(phosphoribitol) ligase subunit 1: dltA; membrane protein involved in D-alanine export: dltB; D-alanine transfer protein: dltD; D-alanine--poly(phosphoribitol) ligase subunit 2: dltC.
* D-Alanine + alpha-O-GlcNAcylated WTA => (Ala)1 (GlcNAc)2 (Gro)2 (ManNAc)1 (Rib-ol)1 (*)1 (P)3 (PP-Und)1. ATP + D-Alanine + alpha-O-GlcNAcylated WTA <=> AMP + Diphosphate + G13175 (R12871, EC 6.1.1.13). Catalysed by D-alanine--poly(phosphoribitol) ligase subunit 1: dltA; membrane protein involved in D-alanine export: dltB; D-alanine transfer protein: dltD; D-alanine--poly(phosphoribitol) ligase subunit 2: dltC.
* D-Alanine + beta-O-GlcNAcylated WTA => (Ala)1 (GlcNAc)2 (Gro)2 (ManNAc)1 (Rib-ol)1 (*)1 (P)3 (PP-Und)1. ATP + D-Alanine + beta-O-GlcNAcylated WTA <=> AMP + Diphosphate + G13177 (R12873, EC 6.1.1.13). Catalysed by D-alanine--poly(phosphoribitol) ligase subunit 1: dltA; membrane protein involved in D-alanine export: dltB; D-alanine transfer protein: dltD; D-alanine--poly(phosphoribitol) ligase subunit 2: dltC.
* D-Alanine + (GlcNAc)2 (Gro)2 (ManNAc)1 (Rib-ol)1 (*)1 (P)3 (PP-Und)1 => (Ala)1 (GlcNAc)2 (Gro)2 (ManNAc)1 (Rib-ol)1 (*)1 (P)3 (PP-Und)1. ATP + D-Alanine + G13178 <=> AMP + Diphosphate + G13179 (R12875, EC 6.1.1.13). Catalysed by D-alanine--poly(phosphoribitol) ligase subunit 1: dltA; membrane protein involved in D-alanine export: dltB; D-alanine transfer protein: dltD; D-alanine--poly(phosphoribitol) ligase subunit 2: dltC.
* UDP-D-glucose + 1,2-Diacyl-sn-glycerol => beta-Glc-DAG. UDP-D-glucose + 1,2-Diacyl-sn-glycerol <=> UDP + beta-Glc-DAG (R12898, EC 2.4.1.315). Catalysed by processive 1,2-diacylglycerol beta-glucosyltransferase: CJO35_11605.
* UDP-D-glucose + beta-Glc-DAG => Glc2-DAG. UDP-D-glucose + beta-Glc-DAG <=> UDP + Glc2-DAG (R12899, EC 2.4.1.315). Catalysed by processive 1,2-diacylglycerol beta-glucosyltransferase: CJO35_11605.
